One subsystem of SRR9220161.asm1 (Gibbons-Lab/2021_microbiome_course_data), a genome-scale metabolic model of an organism or community that the file does not name: 4 reactions and 7 genes.
The model file names no subsystems; reactions are grouped by the subsystem or pathway that their identifiers have in BiGG, VMH, KEGG or MetaCyc, so a group may be only a fragment of its pathway.

- Dodecanoyl-ACP (n-C12:0ACP) + 2 H+ + Malonyl-[acyl-carrier protein] + NADPH → Acyl carrier protein + CO2 + H2O + NADP+ + Cis-tetradec-7-enoyl-[acyl-carrier protein] (n-C14:1) in the cytosol. Fatty acid biosynthesis (n-C14:1), encoded by (k141_196_50 and k141_196_53 and k141_35_46) or (k141_196_50 and k141_196_52 and k141_196_53 and k141_35_46).
- Acetyl-CoA + 23 H+ + 8 Malonyl CoA + 16 NADPH → 8 CO2 + 9 CoA + 7 H2O + 16 NADP+ + Octadecanoate (n-C18:0) in the cytosol. B-ketoacyl synthetase (octadecanoate) (EC 2.3.1.41), encoded by (k141_196_50 and k141_196_52 and k141_196_53 and k141_196_54 and k141_98_35) or (k141_196_50 and k141_196_52 and k141_196_53 and k141_196_54 and k141_209_78 and k141_35_46).
- Acetyl-CoA + 22 H+ + 8 Malonyl CoA + 15 NADPH → 8 CO2 + 9 CoA + 7 H2O + 15 NADP+ + Octadecenoate (n-C18:1) in the cytosol. B-ketoacyl synthetase (n-C18:1), encoded by (k141_196_50 and k141_196_52 and k141_196_53 and k141_196_54 and k141_98_35) or (k141_196_50 and k141_196_52 and k141_196_53 and k141_196_54 and k141_209_78 and k141_35_46).
- Acetyl-CoA + 19 H+ + 7 Malonyl CoA + 13 NADPH → 7 CO2 + 8 CoA + 6 H2O + Hexadecenoate (n-C16:1) + 13 NADP+ in the cytosol. B-ketoacyl synthetase (n-C16:1), encoded by (k141_196_50 and k141_196_52 and k141_196_53 and k141_196_54 and k141_98_35) or (k141_196_50 and k141_196_52 and k141_196_53 and k141_196_54 and k141_209_78 and k141_35_46).

Genes: k141_196_50, k141_196_53, k141_35_46, k141_196_52, k141_196_54, k141_98_35, k141_209_78

Subsystem: Fatty acid synthesis